One subsystem of blankName (saracardoso/Metabolic_Models), a genome-scale metabolic model of Homo sapiens: 4034 reactions and 586 genes (part 12 of 20).

2235. N-Acetylgalactosamine Export
   N-acetylgalactosamine [cytosol] -> N-acetylgalactosamine [extracellular]
   Evidence: PMID 25901891

2236. MAR08588
   maltose [cytosol] -> maltose [lysosome] Closed in the default model.

2237. MAR08590
   maltotriose [cytosol] <-> maltotriose [lysosome]

2238. MAR08753
   methanol [cytosol] -> methanol [lysosome] Closed in the default model.

2239. MAR08765
   galactose [lysosome] -> galactose [cytosol]

2240. MAR04858
   galactose [cytosol] -> galactose [extracellular]
   Genes: SLC2A3 or SLC2A1 or SLC2A8 or SLC2A2 or SLC2A10
   Evidence: PMID 11780753, 11882499, 12750891, 16669350, 1701966, 3399500 Closed in the default model.

2241. MAR08876
   galactose [extracellular] + Na+ [extracellular] -> galactose [cytosol] + Na+ [cytosol]
   Genes: SLC5A9 Closed in the default model.

2242. MAR08877
   galactose [extracellular] + 2 Na+ [extracellular] -> galactose [cytosol] + 2 Na+ [cytosol]
   Genes: SLC5A1 Closed in the default model.

2243. Transport of D-Galactose from Extracellular Space to Cytosol of Mucosal Cells in Small Intestine
   ATP [cytosol] + galactose [extracellular] + H2O [cytosol] + 2 Na+ [extracellular] -> ADP [cytosol] + galactose [cytosol] + H+ [cytosol] + 2 Na+ [cytosol] + Pi [cytosol]
   Genes: SLC5A1
   Evidence: PMID 20522896, 14642859 Closed in the default model.

2244. D-Galactose Transport via Proton Symport, EC 2.4.1.92
   galactose [extracellular] + 2 H+ [extracellular] -> galactose [cytosol] + 2 H+ [cytosol]
   Genes: SLC5A1
   Evidence: PMID 11024018, 11034615, 12748858, 2490366, 8063771 Closed in the default model.

2245. MAR08858
   UDP [cytosol] <-> UDP [lysosome]

2246. MAR08875
   6-deoxy-L-galactose [lysosome] -> 6-deoxy-L-galactose [cytosol]

2247. MAR08885
   glucose [lysosome] -> glucose [cytosol]

2248. MAR05029
   glucose [cytosol] -> glucose [extracellular]
   Genes: SLC2A3 or SLC2A9 or SLC2A1 or SLC2A11 or SLC2A8 or SLC5A2 or SLC2A5 or SLC2A12 or SLC2A6 or SLC2A2 or SLC2A14 or SLC2A4 or SLC2A7 or SLC2A10
   Evidence: PMID 11780753, 11780754, 11882499, 16314530, 16669350, 9770484 Closed in the default model.

2249. MAR05450
   glucose [extracellular] + Na+ [extracellular] -> glucose [cytosol] + Na+ [cytosol]
   Genes: SLC5A9 or SLC5A2 or SLC5A12 or SLC5A10 or SLC5A11
   Evidence: PMID 12748858 Closed in the default model.

2250. MAR07675
   glucose [cytosol] <-> glucose [Golgi apparatus]
   Genes: SLC2A1

2251. MAR05027
   glucose [cytosol] <-> glucose [endoplasmic reticulum]
   Genes: SLC2A1
   Evidence: PMID 11780753, 11780754, 11882499, 16314530, 16669350, 9770484

2252. Glucose Transport via Membrane Vesicle, EC 3.2.1.31
   glucose [endoplasmic reticulum] -> glucose [extracellular]
   Evidence: PMID 11882499 Closed in the default model.

2253. MAR08884
   glucose [extracellular] + 2 Na+ [extracellular] -> glucose [cytosol] + 2 Na+ [cytosol]
   Genes: SLC5A1 Closed in the default model.

2254. Transport of D-Glucose  via Proton Symport, EC 3.2.1.50
   glucose [extracellular] + 2 H+ [extracellular] -> glucose [cytosol] + 2 H+ [cytosol]
   Genes: SLC5A1
   Evidence: PMID 11024018, 11034615, 12748858, 2490366, 8063771 Closed in the default model.

2255. Transport of D-Glucose from Extracellular Space to Cytosol of Mucosal Cells in Small Intestine
   ATP [cytosol] + glucose [extracellular] + H2O [cytosol] + 2 Na+ [extracellular] -> ADP [cytosol] + glucose [cytosol] + H+ [cytosol] + 2 Na+ [cytosol] + Pi [cytosol]
   Genes: SLC5A1
   Evidence: PMID 20522896, 14642859 Closed in the default model.

2256. MAR08908
   H+ [cytosol] + L-iduronic acid [cytosol] <-> H+ [lysosome] + L-iduronic acid [lysosome]
   Genes: SLC17A5

2257. MAR09672
   fatty acid pool [lysosome] -> fatty acid pool [cytosol]

2258. MAR08720
   fatty acid pool [cytosol] -> fatty acid pool [extracellular] Closed in the default model.

2259. fatty acid pool transport (Cytosol to Peroxisome)
   fatty acid pool [cytosol] <-> fatty acid pool [peroxisome]

2260. MAR00612
   CDP-diacylglycerol-LD-PI pool [lysosome] -> CDP-diacylglycerol-LD-PI pool [endoplasmic reticulum]

2261. MAR04961
   N-acetylglucosamine [lysosome] -> N-acetylglucosamine [endoplasmic reticulum]
   Evidence: PMID 3988731, 6706970, 7050120 Closed in the default model.

2262. MAR05250
   PI pool [lysosome] -> PI pool [endoplasmic reticulum]

2263. MAR00467
   PI pool [cytosol] <-> PI pool [endoplasmic reticulum]

2264. MAR05251
   PC-LD pool [lysosome] -> PC-LD pool [endoplasmic reticulum]

2265. MAR00461
   PC-LD pool [cytosol] <-> PC-LD pool [endoplasmic reticulum]
   Genes: PCTP

2266. MAR05252
   PE-LD pool [lysosome] -> PE-LD pool [endoplasmic reticulum]

2267. Transport of Lysophosphatidylethanolamine
   2 PE-LD pool [cytosol] <-> 2 PE-LD pool [endoplasmic reticulum]
   Genes: FABP1
   Evidence: PMID 9555061, 18511927, 9054409, 9082452, 19019918

2268. MAR05253
   PS-LD pool [lysosome] -> PS-LD pool [endoplasmic reticulum]

2269. MAR00466
   PS-LD pool [cytosol] <-> PS-LD pool [endoplasmic reticulum]

2270. MAR05255
   2-lysolecithin pool [lysosome] -> 2-lysolecithin pool [endoplasmic reticulum]

2271. MAR00462
   2-lysolecithin pool [cytosol] <-> 2-lysolecithin pool [endoplasmic reticulum]

2272. MAR09738
   (10Z)-heptadecenoic acid [lysosome] -> (10Z)-heptadecenoic acid [cytosol]

2273. MAR09739
   (11Z,14Z)-eicosadienoic acid [lysosome] -> (11Z,14Z)-eicosadienoic acid [cytosol]

2274. MAR09740
   (11Z,14Z,17Z)-eicosatrienoic acid [lysosome] -> (11Z,14Z,17Z)-eicosatrienoic acid [cytosol]

2275. MAR09741
   (13Z)-eicosenoic acid [lysosome] -> (13Z)-eicosenoic acid [cytosol]

2276. MAR09742
   (13Z)-octadecenoic acid [lysosome] -> (13Z)-octadecenoic acid [cytosol]

2277. MAR09743
   (13Z,16Z)-docosadienoic acid [lysosome] -> (13Z,16Z)-docosadienoic acid [cytosol]

2278. MAR09744
   (4Z,7Z,10Z,13Z,16Z)-DPA [lysosome] -> (4Z,7Z,10Z,13Z,16Z)-DPA [cytosol]

2279. MAR09745
   (6Z,9Z)-octadecadienoic acid [lysosome] -> (6Z,9Z)-octadecadienoic acid [cytosol]

2280. MAR09746
   (6Z,9Z,12Z,15Z,18Z)-TPA [lysosome] -> (6Z,9Z,12Z,15Z,18Z)-TPA [cytosol]

2281. MAR09747
   (6Z,9Z,12Z,15Z,18Z,21Z)-THA [lysosome] -> (6Z,9Z,12Z,15Z,18Z,21Z)-THA [cytosol]

2282. MAR09748
   (7Z)-octadecenoic acid [lysosome] -> (7Z)-octadecenoic acid [cytosol]

2283. MAR09749
   (7Z)-tetradecenoic acid [lysosome] -> (7Z)-tetradecenoic acid [cytosol]

2284. MAR09750
   (9E)-tetradecenoic acid [lysosome] -> (9E)-tetradecenoic acid [cytosol]

2285. MAR09751
   (9Z,12Z,15Z,18Z)-TTA [lysosome] -> (9Z,12Z,15Z,18Z)-TTA [cytosol]

2286. MAR09752
   (9Z,12Z,15Z,18Z,21Z)-TPA [lysosome] -> (9Z,12Z,15Z,18Z,21Z)-TPA [cytosol]

2287. MAR09753
   10,13,16,19-docosatetraenoic acid [lysosome] -> 10,13,16,19-docosatetraenoic acid [cytosol]

2288. MAR09754
   10,13,16-docosatriynoic acid [lysosome] -> 10,13,16-docosatriynoic acid [cytosol]

2289. MAR09755
   12,15,18,21-tetracosatetraenoic acid [lysosome] -> 12,15,18,21-tetracosatetraenoic acid [cytosol]

2290. MAR09756
   13,16,19-docosatrienoic acid [lysosome] -> 13,16,19-docosatrienoic acid [cytosol]

2291. MAR09757
   7-palmitoleic acid [lysosome] -> 7-palmitoleic acid [cytosol]

2292. MAR09758
   8,11-eicosadienoic acid [lysosome] -> 8,11-eicosadienoic acid [cytosol]

2293. MAR09759
   9-eicosenoic acid [lysosome] -> 9-eicosenoic acid [cytosol]

2294. MAR09760
   9-heptadecylenic acid [lysosome] -> 9-heptadecylenic acid [cytosol]

2295. MAR09761
   adrenic acid [lysosome] -> adrenic acid [cytosol]

2296. MAR09762
   arachidonate [lysosome] -> arachidonate [cytosol]

2297. MAR09763
   behenic acid [lysosome] -> behenic acid [cytosol]

2298. MAR09764
   cerotic acid [lysosome] -> cerotic acid [cytosol]

2299. MAR09765
   cis-cetoleic acid [lysosome] -> cis-cetoleic acid [cytosol]

2300. MAR09766
   cis-erucic acid [lysosome] -> cis-erucic acid [cytosol]

2301. MAR09767
   cis-gondoic acid [lysosome] -> cis-gondoic acid [cytosol]

2302. MAR09768
   cis-vaccenic acid [lysosome] -> cis-vaccenic acid [cytosol]

2303. MAR09769
   DHA [lysosome] -> DHA [cytosol]

2304. MAR09770
   dihomo-gamma-linolenate [lysosome] -> dihomo-gamma-linolenate [cytosol]

2305. MAR09771
   DPA [lysosome] -> DPA [cytosol]

2306. MAR09772
   eicosanoate [lysosome] -> eicosanoate [cytosol]

2307. MAR09773
   elaidate [lysosome] -> elaidate [cytosol]

2308. MAR09774
   EPA [lysosome] -> EPA [cytosol]

2309. MAR09775
   gamma-linolenate [lysosome] -> gamma-linolenate [cytosol]

2310. MAR09776
   henicosanoic acid [lysosome] -> henicosanoic acid [cytosol]

2311. MAR09777
   lauric acid [lysosome] -> lauric acid [cytosol]

2312. MAR09778
   lignocerate [lysosome] -> lignocerate [cytosol]

2313. MAR09779
   linoleate [lysosome] -> linoleate [cytosol]

2314. MAR09780
   linolenate [lysosome] -> linolenate [cytosol]

2315. MAR09781
   margaric acid [lysosome] -> margaric acid [cytosol]

2316. MAR09782
   mead acid [lysosome] -> mead acid [cytosol]

2317. MAR09783
   myristic acid [lysosome] -> myristic acid [cytosol]

2318. MAR09784
   nervonic acid [lysosome] -> nervonic acid [cytosol]

2319. MAR00339
   ATP [cytosol] + H2O [cytosol] + nervonic acid [cytosol] -> ADP [cytosol] + H+ [cytosol] + nervonic acid [extracellular] + Pi [cytosol]
   Genes: ABCA1

2320. MAR00336
   nervonic acid [extracellular] -> nervonic acid [cytosol]
   Genes: SLC27A6 or FABP3 or SLC27A1 or CD36 or SLC27A3 or FABP2 or FABP1 or FABP7 or FABP5 or SLC27A4 or FABP6 or FABP4 or FABP12 or FABP9 Closed in the default model.

2321. MAR08947, EC 6.2.1.-
   Na+ [extracellular] + nervonic acid [extracellular] -> Na+ [cytosol] + nervonic acid [cytosol]
   Genes: SLC27A6 or SLC27A1 or SLC27A3 or SLC27A4

2322. Transport of 15-Tetracosenoate, Diffusion
   ATP [cytosol] + H2O [cytosol] + nervonic acid [extracellular] -> ADP [cytosol] + H+ [cytosol] + nervonic acid [cytosol] + Pi [cytosol]
   Genes: SLC27A5 or SLC27A6 or SLC27A1 or SLC27A2 or SLC27A3 or SLC27A4
   Evidence: PMID 16868315, 17901542, 16357361, 17495600 Closed in the default model.

2323. MAR09785
   nonadecylic acid [lysosome] -> nonadecylic acid [cytosol]

2324. MAR00281
   ATP [cytosol] + H2O [cytosol] + nonadecylic acid [cytosol] -> ADP [cytosol] + H+ [cytosol] + nonadecylic acid [extracellular] + Pi [cytosol]
   Genes: ABCA1

2325. MAR00278
   nonadecylic acid [extracellular] -> nonadecylic acid [cytosol]
   Genes: SLC27A6 or FABP3 or SLC27A1 or CD36 or SLC27A3 or FABP2 or FABP1 or FABP7 or FABP5 or SLC27A4 or FABP6 or FABP4 or FABP12 or FABP9

2326. MAR09786
   oleate [lysosome] -> oleate [cytosol]

2327. MAR00265
   ATP [cytosol] + H2O [cytosol] + oleate [cytosol] -> ADP [cytosol] + H+ [cytosol] + oleate [extracellular] + Pi [cytosol]
   Genes: ABCA1
   Evidence: PMID 16858612

2328. MAR00262
   oleate [extracellular] -> oleate [cytosol]
   Genes: SLC27A6 or FABP3 or SLC27A1 or CD36 or SLC27A3 or FABP2 or FABP1 or FABP7 or FABP5 or SLC27A4 or FABP6 or FABP4 or FABP12 or FABP9
   Evidence: PMID 12883891, 12856180, 11023036, 1554704, 18021224, 4553030, 793184, 8725559, 8781017, 12739169 Closed in the default model.

2329. MAR08940, EC 6.2.1.-
   Na+ [extracellular] + oleate [extracellular] -> Na+ [cytosol] + oleate [cytosol]
   Genes: SLC27A6 or SLC27A1 or SLC27A3 or SLC27A4

2330. Uptake of Octadecenoate
   ATP [cytosol] + CoA [cytosol] + oleate [extracellular] -> AMP [cytosol] + oleoyl-CoA [cytosol] + PPi [cytosol]
   Genes: SLC27A4
   Evidence: PMID 10518211, 20086080, 12856180, 26635907

2331. Fatty Acid Intracellular Transport
   oleoyl-CoA [cytosol] <-> oleoyl-CoA [peroxisome]

2332. Postulated Transport Reaction, EC 2.3.1.86
   oleoyl-CoA [cytosol] -> oleoyl-CoA [mitochondria] Closed in the default model.

2333. MAR09787
   omega-3-arachidonic acid [lysosome] -> omega-3-arachidonic acid [cytosol]

2334. MAR00359
   ATP [cytosol] + H2O [cytosol] + omega-3-arachidonic acid [cytosol] -> ADP [cytosol] + H+ [cytosol] + omega-3-arachidonic acid [extracellular] + Pi [cytosol]
   Genes: ABCA1

2335. MAR00356
   omega-3-arachidonic acid [extracellular] -> omega-3-arachidonic acid [cytosol]
   Genes: SLC27A6 or FABP3 or SLC27A1 or CD36 or SLC27A3 or FABP2 or FABP1 or FABP7 or FABP5 or SLC27A4 or FABP6 or FABP4 or FABP12 or FABP9

2336. MAR09788
   palmitate [lysosome] -> palmitate [cytosol]

2337. MAR09789
   palmitolate [lysosome] -> palmitolate [cytosol]

2338. MAR09790
   pentadecylic acid [lysosome] -> pentadecylic acid [cytosol]

2339. MAR00215
   ATP [cytosol] + H2O [cytosol] + pentadecylic acid [cytosol] -> ADP [cytosol] + H+ [cytosol] + pentadecylic acid [extracellular] + Pi [cytosol]
   Genes: ABCA1

2340. MAR00212
   pentadecylic acid [extracellular] -> pentadecylic acid [cytosol]
   Genes: SLC27A6 or FABP3 or SLC27A1 or CD36 or SLC27A3 or FABP2 or FABP1 or FABP7 or FABP5 or SLC27A4 or FABP6 or FABP4 or FABP12 or FABP9

2341. MAR09791
   physeteric acid [lysosome] -> physeteric acid [cytosol]

2342. MAR00211
   ATP [cytosol] + H2O [cytosol] + physeteric acid [cytosol] -> ADP [cytosol] + H+ [cytosol] + physeteric acid [extracellular] + Pi [cytosol]
   Genes: ABCA1

2343. MAR00208
   physeteric acid [extracellular] -> physeteric acid [cytosol]
   Genes: SLC27A6 or FABP3 or SLC27A1 or CD36 or SLC27A3 or FABP2 or FABP1 or FABP7 or FABP5 or SLC27A4 or FABP6 or FABP4 or FABP12 or FABP9

2344. MAR09792
   stearate [lysosome] -> stearate [cytosol]

2345. MAR00253
   ATP [cytosol] + H2O [cytosol] + stearate [cytosol] -> ADP [cytosol] + H+ [cytosol] + Pi [cytosol] + stearate [extracellular]
   Genes: ABCA1
   Evidence: PMID 16858612

2346. MAR00248
   stearate [extracellular] -> stearate [cytosol]
   Genes: SLC27A6 or FABP3 or SLC27A1 or CD36 or SLC27A3 or FABP2 or FABP1 or FABP7 or FABP5 or SLC27A4 or FABP6 or FABP4 or FABP12 or FABP9
   Evidence: PMID 12883891, 12856180, 11023036, 1554704, 18021224, 4553030, 793184, 8725559, 8781017, 12739169 Closed in the default model.

2347. MAR08941, EC 6.2.1.-
   Na+ [extracellular] + stearate [extracellular] -> Na+ [cytosol] + stearate [cytosol]
   Genes: SLC27A6 or SLC27A1 or SLC27A3 or SLC27A4

2348. Uptake of Octadecanoate (N-C18:0)
   ATP [cytosol] + CoA [cytosol] + stearate [extracellular] -> AMP [cytosol] + PPi [cytosol] + stearoyl-CoA [cytosol]
   Evidence: PMID 10518211, 20086080, 12856180, 26635907 Closed in the default model.

2349. Fatty Acid Intracellular Transport, EC 2.4.99.7
   stearoyl-CoA [cytosol] <-> stearoyl-CoA [peroxisome]

2350. Transport of Stearoyl Coenzyme A from Cytosol to Peroxisomes
   ATP [cytosol] + H2O [cytosol] + stearoyl-CoA [cytosol] -> ADP [cytosol] + H+ [cytosol] + Pi [cytosol] + stearoyl-CoA [peroxisome]
   Genes: ABCD1

2351. MAR09793
   stearidonic acid [lysosome] -> stearidonic acid [cytosol]
   Genes: SLC27A5

2352. MAR00355
   ATP [cytosol] + H2O [cytosol] + stearidonic acid [cytosol] -> ADP [cytosol] + H+ [cytosol] + Pi [cytosol] + stearidonic acid [extracellular]
   Genes: ABCA1

2353. MAR00352
   stearidonic acid [extracellular] -> stearidonic acid [cytosol]
   Genes: SLC27A6 or FABP3 or SLC27A1 or CD36 or SLC27A3 or FABP2 or FABP1 or FABP7 or FABP5 or SLC27A4 or FABP6 or FABP4 or FABP12 or FABP9

2354. MAR09794
   tricosanoic acid [lysosome] -> tricosanoic acid [cytosol]

2355. MAR00329
   ATP [cytosol] + H2O [cytosol] + tricosanoic acid [cytosol] -> ADP [cytosol] + H+ [cytosol] + Pi [cytosol] + tricosanoic acid [extracellular]
   Genes: ABCA1

2356. MAR00326
   tricosanoic acid [extracellular] -> tricosanoic acid [cytosol]
   Genes: SLC27A6 or FABP3 or SLC27A1 or CD36 or SLC27A3 or FABP2 or FABP1 or FABP7 or FABP5 or SLC27A4 or FABP6 or FABP4 or FABP12 or FABP9

2357. MAR09795
   tridecylic acid [lysosome] -> tridecylic acid [cytosol]

2358. MAR00194
   ATP [cytosol] + H2O [cytosol] + tridecylic acid [cytosol] -> ADP [cytosol] + H+ [cytosol] + Pi [cytosol] + tridecylic acid [extracellular]
   Genes: ABCA1

2359. MAR00191
   tridecylic acid [extracellular] -> tridecylic acid [cytosol]
   Genes: SLC27A6 or FABP3 or SLC27A1 or CD36 or SLC27A3 or FABP2 or FABP1 or FABP7 or FABP5 or SLC27A4 or FABP6 or FABP4 or FABP12 or FABP9

2360. MAR09796
   ximenic acid [lysosome] -> ximenic acid [cytosol]

2361. MAR00347
   ATP [cytosol] + H2O [cytosol] + ximenic acid [cytosol] -> ADP [cytosol] + H+ [cytosol] + Pi [cytosol] + ximenic acid [extracellular]
   Genes: ABCA1

2362. MAR00344
   ximenic acid [extracellular] -> ximenic acid [cytosol]
   Genes: SLC27A6 or FABP3 or SLC27A1 or CD36 or SLC27A3 or FABP2 or FABP1 or FABP7 or FABP5 or SLC27A4 or FABP6 or FABP4 or FABP12 or FABP9

2363. MAR00731
   ceramide pool [cytosol] -> ceramide pool [Golgi apparatus]
   Genes: CERT1

2364. MAR00732
   CoA [cytosol] <-> CoA [Golgi apparatus]

2365. MAR00918
   UDP-galactose [cytosol] + UMP [Golgi apparatus] <-> UDP-galactose [Golgi apparatus] + UMP [cytosol]
   Genes: SLC35A3 or SLC35D2 or SLC35B4 or SLC35D2-HSD17B3

2366. MAR07715
   UMP [cytosol] <-> UMP [lysosome]

2367. MAR07204
   UDP-glucuronate [cytosol] + UMP [Golgi apparatus] <-> UDP-glucuronate [Golgi apparatus] + UMP [cytosol]

2368. MAR07433
   UDP-N-acetyl-D-galactosamine [cytosol] + UMP [Golgi apparatus] <-> UDP-N-acetyl-D-galactosamine [Golgi apparatus] + UMP [cytosol]
   Genes: SLC35A2

2369. MAR07434
   UDP-N-acetylglucosamine [cytosol] + UMP [Golgi apparatus] <-> UDP-N-acetylglucosamine [Golgi apparatus] + UMP [cytosol]
   Genes: SLC35D2 or SLC35D2-HSD17B3

2370. MAR04879
   UDP-glucose [cytosol] + UMP [endoplasmic reticulum] <-> UDP-glucose [endoplasmic reticulum] + UMP [cytosol]
   Evidence: PMID 9759482

2371. MAR04880
   UDP-glucuronate [cytosol] + UMP [endoplasmic reticulum] <-> UDP-glucuronate [endoplasmic reticulum] + UMP [cytosol]
   Genes: SLC35D1
   Evidence: PMID 9759482

2372. MAR08859
   UMP [cytosol] -> UMP [endoplasmic reticulum] Closed in the default model.

2373. MAR04881
   UDP-N-acetylglucosamine [cytosol] + UMP [endoplasmic reticulum] -> UDP-N-acetylglucosamine [endoplasmic reticulum] + UMP [cytosol]
   Genes: SLC35D2 or SLC35D2-HSD17B3
   Evidence: PMID 12759756, 17466261, 9759482

2374. MAR06385
   UDP-galactose [cytosol] + UMP [endoplasmic reticulum] -> UDP-galactose [endoplasmic reticulum] + UMP [cytosol]
   Genes: SLC35A2
   Evidence: PMID 12759756

2375. MAR04892
   H2O [cytosol] <-> H2O [Golgi apparatus]

2376. MAR04955
   disialyl-T antigen [Golgi apparatus] -> disialyl-T antigen [cytosol] Closed in the default model.

2377. MAR07173
   disialyl-T antigen [cytosol] -> disialyl-T antigen [extracellular] Closed in the default model.

2378. MAR07201
   Xyl-L-Ser-[protein] [endoplasmic reticulum] -> Xyl-L-Ser-[protein] [Golgi apparatus]

2379. MAR07431
   [protein]-L-serine [cytosol] -> [protein]-L-serine [Golgi apparatus] Closed in the default model.

2380. MAR07437
   sialyl-Tn antigen [Golgi apparatus] -> sialyl-Tn antigen [cytosol] Closed in the default model.

2381. MAR07184
   sialyl-Tn antigen [cytosol] -> sialyl-Tn antigen [extracellular] Closed in the default model.

2382. MAR07693
   CMP [Golgi apparatus] + CMP-N-acetylneuraminate [cytosol] <-> CMP [cytosol] + CMP-N-acetylneuraminate [Golgi apparatus]
   Genes: SLC35A1

2383. MAR07740
   PAPS [cytosol] <-> PAPS [Golgi apparatus]
   Genes: SLC35B2

2384. MAR07743
   GDP [cytosol] + H+ [cytosol] <-> GDP [Golgi apparatus] + H+ [Golgi apparatus]
   Genes: KPNA6 or XPO7 or XPO6

2385. MAR07793
   H+ [cytosol] -> H+ [Golgi apparatus] Closed in the default model.

2386. MAR08084
   cGMP [cytosol] -> cGMP [Golgi apparatus] Closed in the default model.

2387. MAR08086
   cAMP [cytosol] -> cAMP [Golgi apparatus] Closed in the default model.

2388. MAR08153
   gal-glcnac-gal-globoside [cytosol] <-> gal-glcnac-gal-globoside [Golgi apparatus]

2389. MAR08157
   sialyl(1,3)-sialyl(2,6)-galactosylgloboside [cytosol] -> sialyl(1,3)-sialyl(2,6)-galactosylgloboside [Golgi apparatus] Closed in the default model.

2390. MAR08160
   sialyl(2,3)-sialyl(2,6)-galactosylgloboside [cytosol] -> sialyl(2,3)-sialyl(2,6)-galactosylgloboside [Golgi apparatus] Closed in the default model.

2391. MAR08163
   disialylgalactosylgloboside [cytosol] <-> disialylgalactosylgloboside [Golgi apparatus]

2392. MAR08195
   beta-GalNAc-globoside [cytosol] <-> beta-GalNAc-globoside [Golgi apparatus]

2393. MAR08199
   alpha-GalNAc-globoside [cytosol] <-> alpha-GalNAc-globoside [Golgi apparatus]

2394. MAR08205
   D-galactosyl-N-acylsphingosine [cytosol] -> D-galactosyl-N-acylsphingosine [Golgi apparatus] Closed in the default model.

2395. MAR08207
   sulfatide galactocerebroside [cytosol] <-> sulfatide galactocerebroside [Golgi apparatus]

2396. MAR08213
   digalactosylceramidesulfate [cytosol] -> digalactosylceramidesulfate [Golgi apparatus] Closed in the default model.

2397. MAR08215
   digalactosylceramide [cytosol] -> digalactosylceramide [Golgi apparatus] Closed in the default model.

2398. MAR08222
   fucosyl-galactosylgloboside [cytosol] -> fucosyl-galactosylgloboside [Golgi apparatus] Closed in the default model.

2399. MAR08230
   9-O-acetylated-GD3 [cytosol] <-> 9-O-acetylated-GD3 [Golgi apparatus]

2400. MAR08232
   9-O-acetylated-GT3 [cytosol] <-> 9-O-acetylated-GT3 [Golgi apparatus]

2401. MAR08241
   SM pool [cytosol] -> SM pool [Golgi apparatus] Closed in the default model.

2402. Vesicle Transport of Sphingomyelin from Golgi to Extracellular
   SM pool [Golgi apparatus] -> SM pool [extracellular] Closed in the default model.

2403. Endocytosis of Sphingomyelin
   ATP [lysosome] + H2O [lysosome] + SM pool [extracellular] -> ADP [lysosome] + H+ [lysosome] + Pi [lysosome] + SM pool [lysosome] Closed in the default model.

2404. MAR08252
   galgalgalthcrm heparan sulfate [cytosol] <-> galgalgalthcrm heparan sulfate [Golgi apparatus]

2405. MAR08265
   fucacgalfucgalacglcgalgluside heparan sulfate [cytosol] -> fucacgalfucgalacglcgalgluside heparan sulfate [Golgi apparatus] Closed in the default model.

2406. MAR08269
   fucgalfucgalacglcgalgluside heparan sulfate [cytosol] -> fucgalfucgalacglcgalgluside heparan sulfate [Golgi apparatus] Closed in the default model.

2407. MAR08272
   glycolipid [cytosol] -> glycolipid [Golgi apparatus] Closed in the default model.

2408. MAR08282
   galfuc12gal14acglcgalgluside heparan sulfate [cytosol] -> galfuc12gal14acglcgalgluside heparan sulfate [Golgi apparatus] Closed in the default model.

2409. MAR08289
   type III A glycolipid [cytosol] <-> type III A glycolipid [Golgi apparatus]

2410. MAR08296
   type IIIAb [cytosol] <-> type IIIAb [Golgi apparatus]

2411. MAR08299
   galfucgalacglcgal14acglcgalgluside heparan sulfate [cytosol] -> galfucgalacglcgal14acglcgalgluside heparan sulfate [Golgi apparatus] Closed in the default model.

2412. Blood Group Intracellular Transport, EC 3.2.1.23
   galfucgalacglcgal14acglcgalgluside heparan sulfate [Golgi apparatus] -> G00083 [cytosol] Closed in the default model.

2413. MAR09646
   G00083 [cytosol] -> G00083 [extracellular] Closed in the default model.

2414. MAR08303
   galgalfucfucgalacglcgalacglcgal14acglcgalgluside heparan sulfate [cytosol] <-> galgalfucfucgalacglcgalacglcgal14acglcgalgluside heparan sulfate [Golgi apparatus]

2415. MAR08310
   fucfucfucgalacglc13galacglcgal14acglcgalgluside heparan sulfate [cytosol] <-> fucfucfucgalacglc13galacglcgal14acglcgalgluside heparan sulfate [Golgi apparatus]

2416. MAR08312
   fucfuc132galacglcgal14acglcgalgluside heparan sulfate [cytosol] -> fucfuc132galacglcgal14acglcgalgluside heparan sulfate [Golgi apparatus] Closed in the default model.

2417. MAR08314
   fucfucfucgalacglcgal14acglcgalgluside heparan sulfate [cytosol] -> fucfucfucgalacglcgal14acglcgalgluside heparan sulfate [Golgi apparatus] Closed in the default model.

2418. MAR08320
   IV3Neu5Ac,III4Fuc-Lc4Cer [cytosol] <-> IV3Neu5Ac,III4Fuc-Lc4Cer [Golgi apparatus]

2419. MAR08323
   lacto-N-fucopentaosyl-III-ceramide [cytosol] -> lacto-N-fucopentaosyl-III-ceramide [Golgi apparatus] Closed in the default model.

2420. MAR08328
   3,8-LD1 [cytosol] -> 3,8-LD1 [Golgi apparatus] Closed in the default model.

2421. MAR08335
   III3Fuc-nLc6Cer [cytosol] -> III3Fuc-nLc6Cer [Golgi apparatus] Closed in the default model.

2422. MAR08338
   VI3NeuAc-nLc6Cer [cytosol] -> VI3NeuAc-nLc6Cer [Golgi apparatus] Closed in the default model.

2423. MAR08793
   PAP [Golgi apparatus] -> PAP [cytosol]

2424. MAR08834
   Pi [Golgi apparatus] -> Pi [cytosol]

2425. MAR08874
   IV3NeuAc,III3Fuc-nLc4Cer [cytosol] -> IV3NeuAc,III3Fuc-nLc4Cer [Golgi apparatus] Closed in the default model.

2426. MAR08880
   GD1beta [cytosol] <-> GD1beta [Golgi apparatus]

2427. MAR08882
   GD1c [cytosol] <-> GD1c [Golgi apparatus]

2428. MAR08895
   GP1calpha [cytosol] -> GP1calpha [Golgi apparatus] Closed in the default model.

2429. MAR08897
   GP1c [cytosol] -> GP1c [Golgi apparatus] Closed in the default model.

2430. MAR08900
   GQ1balpha [cytosol] <-> GQ1balpha [Golgi apparatus]

2431. MAR08902
   GQ1b [cytosol] -> GQ1b [Golgi apparatus] Closed in the default model.

2432. MAR08904
   GT1a [cytosol] -> GT1a [Golgi apparatus] Closed in the default model.

2433. MAR08920
   mannose [Golgi apparatus] -> mannose [cytosol]

2434. MAR09665
   AMP [Golgi apparatus] -> AMP [cytosol] Closed in the default model.

2435. MAR09666
   phosphatidate-LD-PC pool [Golgi apparatus] -> phosphatidate-LD-PC pool [cytosol] Closed in the default model.

2436. phosphatidate-LD-PC pool transport(Cytosol to Mitochondria)
   phosphatidate-LD-PC pool [cytosol] -> phosphatidate-LD-PC pool [mitochondria] Closed in the default model.

2437. MAR09667
   n5m2masn [Golgi apparatus] <-> n5m2masn [cytosol]

2438. MAR09648
   n5m2masn [cytosol] <-> n5m2masn [extracellular]

2439. MAR09668
   glcnac-alpha-1,4-core 2 [Golgi apparatus] -> glcnac-alpha-1,4-core 2 [cytosol] Closed in the default model.

2440. MAR09655
   glcnac-alpha-1,4-core 2 [cytosol] -> glcnac-alpha-1,4-core 2 [extracellular] Closed in the default model.

2441. MAR09669
   core 5 [Golgi apparatus] -> core 5 [cytosol] Closed in the default model.

2442. MAR09660
   core 5 [cytosol] -> core 5 [extracellular] Closed in the default model.

2443. MAR09670
   core 7 [Golgi apparatus] -> core 7 [cytosol] Closed in the default model.

2444. MAR09661
   core 7 [cytosol] -> core 7 [extracellular] Closed in the default model.

2445. MAR09671
   core 8 [Golgi apparatus] -> core 8 [cytosol] Closed in the default model.

2446. MAR09662
   core 8 [cytosol] -> core 8 [extracellular] Closed in the default model.

2447. MAR07182
   G00032 [Golgi apparatus] -> G00032 [extracellular]

2448. MAR07330
   G00022 [Golgi apparatus] -> G00022 [extracellular]

2449. MAR07307
   (alpha-D-mannosyl)8-beta-D-mannosyl-diacetylchitobiosyl-L-asparagine (protein) [endoplasmic reticulum] -> (alpha-D-mannosyl)8-beta-D-mannosyl-diacetylchitobiosyl-L-asparagine (protein) [Golgi apparatus]

2450. MAR01809
   5beta-cholestan-3alpha,7alpha,12alpha-triol [cytosol] <-> 5beta-cholestan-3alpha,7alpha,12alpha-triol [endoplasmic reticulum]

2451. MAR00730
   ceramide pool [cytosol] -> ceramide pool [endoplasmic reticulum]
   Genes: VAPA or CERT1 or VAPB or CSNK1G2 or PPM1L or PRKD1
   Evidence: PMID 10856719 Closed in the default model.

2452. MAR00768
   glucosylceramide pool [cytosol] -> glucosylceramide pool [endoplasmic reticulum]
   Genes: CERT1
   Evidence: PMID 10856719

2453. MAR00771
   SM pool [cytosol] -> SM pool [endoplasmic reticulum] Closed in the default model.

2454. MAR00966
   5(S)-HETE [cytosol] -> 5(S)-HETE [endoplasmic reticulum] Closed in the default model.

2455. MAR01143
   5-oxo-6-trans-LTB4 [cytosol] <-> 5-oxo-6-trans-LTB4 [endoplasmic reticulum]

2456. MAR01189
   5-oxo-(6E)-12-epi-LTB4 [cytosol] <-> 5-oxo-(6E)-12-epi-LTB4 [endoplasmic reticulum]

2457. MAR01240
   10,11-dihydro-20-trihydroxy-LTB4 [endoplasmic reticulum] -> 10,11-dihydro-20-trihydroxy-LTB4 [cytosol] Closed in the default model.

2458. MAR01252
   20-CoA-20-oxo-LTB4 [cytosol] -> 20-CoA-20-oxo-LTB4 [endoplasmic reticulum] Closed in the default model.

2459. MAR01269
   10,11-dihydro-LTB4-CoA [cytosol] -> 10,11-dihydro-LTB4-CoA [endoplasmic reticulum] Closed in the default model.

2460. MAR01392, EC 1.14.99.1
   2 H+ [cytosol] + prostaglandin G1 [cytosol] -> H2O [endoplasmic reticulum] + prostaglandin H1 [cytosol]
   Genes: PTGS2 or PTGS1 Closed in the default model.

2461. MAR01937
   pregnenolone [cytosol] -> pregnenolone [endoplasmic reticulum] Closed in the default model.

2462. MAR01998
   cortisol [cytosol] <-> cortisol [endoplasmic reticulum]

2463. MAR02039
   estrone [cytosol] <-> estrone [endoplasmic reticulum]

2464. MAR02066
   estrone-2,3-quinone [cytosol] <-> estrone-2,3-quinone [endoplasmic reticulum]

2465. MAR02081
   estrone-3,4-quinone [cytosol] <-> estrone-3,4-quinone [endoplasmic reticulum]

2466. MAR02092
   17beta-estradiol-3,4-quinone [cytosol] <-> 17beta-estradiol-3,4-quinone [endoplasmic reticulum]

2467. MAR02103
   17beta-estradiol-2,3-quinone [cytosol] <-> 17beta-estradiol-2,3-quinone [endoplasmic reticulum]

2468. MAR02554
   leukotriene B5 [cytosol] <-> leukotriene B5 [endoplasmic reticulum]

2469. MAR03953
   6-phospho-D-gluconate [cytosol] <-> 6-phospho-D-gluconate [endoplasmic reticulum]

2470. MAR04846
   AMP [cytosol] + ATP [endoplasmic reticulum] -> AMP [endoplasmic reticulum] + ATP [cytosol]
   Evidence: PMID 14598172, 18406340, 9759482 Closed in the default model.

2471. MAR04856
   glucose-6-phosphate [cytosol] <-> glucose-6-phosphate [endoplasmic reticulum]
   Genes: GPI or SLC37A4
   Evidence: PMID 11879177, 12062448

2472. MAR04876
   ribose-5-phosphate [cytosol] <-> ribose-5-phosphate [endoplasmic reticulum]

2473. MAR04877
   ribulose-5-phosphate [cytosol] <-> ribulose-5-phosphate [endoplasmic reticulum]
   Evidence: PMID 16756494

2474. MAR04878
   UDP-glucose [cytosol] -> UDP-glucose [endoplasmic reticulum]
   Evidence: PMID 7050120 Closed in the default model.

2475. MAR04883
   H2O [cytosol] -> H2O [endoplasmic reticulum]
   Evidence: PMID 3888072, 4684694 Closed in the default model.

2476. MAR04894
   O2 [cytosol] <-> O2 [endoplasmic reticulum]

2477. MAR04906
   ADP [endoplasmic reticulum] + ATP [cytosol] -> ADP [cytosol] + ATP [endoplasmic reticulum]
   Genes: NME1-NME2 or NME3 or NME4 or NME5 or NME7 or AK9 or NME6 or NME1 or NME2
   Evidence: PMID 1459, 18406340, 8132483, 14598172

2478. MAR04913
   CoA [cytosol] -> CoA [endoplasmic reticulum]
   Evidence: PMID 14598172 Closed in the default model.

2479. MAR04917
   CO2 [cytosol] <-> CO2 [endoplasmic reticulum]
   Evidence: PMID 3888072, 911815

2480. MAR04941
   CMP [cytosol] -> CMP [endoplasmic reticulum]
   Evidence: PMID 7325681 Closed in the default model.

2481. MAR05012
   N-acetyl-D-mannosamine [endoplasmic reticulum] -> N-acetyl-D-mannosamine [extracellular]

2482. MAR05205
   apoA1 [cytosol] -> apoA1 [endoplasmic reticulum]
   Evidence: PMID 12006608

2483. MAR05245
   VLDL [endoplasmic reticulum] -> VLDL [extracellular] Closed in the default model.

2484. MAR00006, EC 3.1.1.34, 3.1.1.23
   VLDL -> 10385 TAG-VLDL pool + VLDL remnant  (extracellular)
   Genes: MGLL or ABHD12 or SDC1 or HSPG2 or ABHD6 or LPL or GPIHBP1

2485. MAR00007, EC 3.1.1.34
   H2O + TAG-VLDL pool -> 1,2-diacylglycerol-VLDL pool + fatty acid-VLDL pool  (extracellular)
   Genes: LPL

2486. MAR00008, EC 3.1.1.34
   1,2-diacylglycerol-VLDL pool + H2O -> 1-acylglycerol-VLDL pool + fatty acid-VLDL pool  (extracellular)
   Genes: LPL

2487. MAR00009
   1-acylglycerol-VLDL pool [extracellular] -> 1-acylglycerol-VLDL pool [cytosol]

2488. Triacylglycerol Transport, EC 3.1.6.2
   TAG-VLDL pool [extracellular] -> TAG-VLDL pool [cytosol] Closed in the default model.

2489. Export of Triglyceride
   TAG-VLDL pool [cytosol] -> TAG-VLDL pool [extracellular] Closed in the default model.

2490. TAG-VLDL pool transport (Cytosol to Endoplasmic reticulum)
   TAG-VLDL pool [cytosol] -> TAG-VLDL pool [endoplasmic reticulum] Closed in the default model.

2491. MAR05241
   VLDL remnant [extracellular] -> VLDL remnant [lysosome]
   Genes: LDLR

2492. MAR05342
   H+ [cytosol] + Pi [cytosol] -> H+ [endoplasmic reticulum] + Pi [endoplasmic reticulum]
   Genes: SLC17A7 or SLC17A3
   Evidence: PMID 8691743 Closed in the default model.

2493. MAR05347
   PPi [cytosol] -> PPi [endoplasmic reticulum]
   Evidence: PMID 3031070, 6253473 Closed in the default model.

2494. MAR05354
   CDP-choline [cytosol] <-> CDP-choline [endoplasmic reticulum]

2495. MAR06386
   glucose-6-phosphate [cytosol] + Pi [endoplasmic reticulum] -> glucose-6-phosphate [endoplasmic reticulum] + Pi [cytosol]
   Genes: SLC37A4
   Evidence: PMID 12811562

2496. MAR06387
   Na+ [cytosol] + Pi [cytosol] -> Na+ [endoplasmic reticulum] + Pi [endoplasmic reticulum]
   Evidence: PMID 17466261 Closed in the default model.

2497. MAR06388
   Pi [endoplasmic reticulum] + PPi [cytosol] -> Pi [cytosol] + PPi [endoplasmic reticulum]
   Evidence: PMID 8691743 Closed in the default model.

2498. MAR06425
   alpha-tocotrienol [cytosol] -> alpha-tocotrienol [endoplasmic reticulum] Closed in the default model.

2499. MAR06430
   13-carboxy-alpha-tocotrienol [endoplasmic reticulum] -> 13-carboxy-alpha-tocotrienol [cytosol] Closed in the default model.

2500. MAR06431
   13-carboxy-alpha-tocotrienol [cytosol] -> 13-carboxy-alpha-tocotrienol [mitochondria]

2501. MAR06445
   13-carboxy-gamma-tocotrienol [endoplasmic reticulum] -> 13-carboxy-gamma-tocotrienol [cytosol] Closed in the default model.

2502. MAR06446
   13-carboxy-gamma-tocotrienol [cytosol] -> 13-carboxy-gamma-tocotrienol [mitochondria]

2503. MAR06463
   gamma-tocopherol [cytosol] -> gamma-tocopherol [endoplasmic reticulum] Closed in the default model.

2504. MAR06468
   13-carboxy-gamma-tocopherol [cytosol] -> 13-carboxy-gamma-tocopherol [endoplasmic reticulum] Closed in the default model.

2505. MAR06475
   alpha-tocopherol [cytosol] -> alpha-tocopherol [endoplasmic reticulum] Closed in the default model.

2506. MAR06480
   13-carboxy-alpha-tocopherol [endoplasmic reticulum] -> 13-carboxy-alpha-tocopherol [cytosol] Closed in the default model.

2507. MAR06481
   13-carboxy-alpha-tocopherol [cytosol] -> 13-carboxy-alpha-tocopherol [mitochondria]

2508. MAR07257
   dolichyl-phosphate [endoplasmic reticulum] -> dolichyl-phosphate [cytosol]

2509. MAR07262
   dolichol [cytosol] <-> dolichol [endoplasmic reticulum]

2510. MAR07272
   dolichyl-phosphate-D-mannose [cytosol] -> dolichyl-phosphate-D-mannose [endoplasmic reticulum]

2511. MAR07273
   G00006 [cytosol] -> G00006 [endoplasmic reticulum]

2512. MAR07766
   SAM [cytosol] -> SAM [endoplasmic reticulum] Closed in the default model.

2513. MAR07768
   SAH [cytosol] -> SAH [endoplasmic reticulum] Closed in the default model.

2514. MAR07772
   NAD+ [endoplasmic reticulum] -> NAD+ [cytosol] Closed in the default model.

2515. MAR07776
   NADH [cytosol] -> NADH [endoplasmic reticulum] Closed in the default model.

2516. MAR07778
   NADP+ [endoplasmic reticulum] -> NADP+ [cytosol] Closed in the default model.

2517. MAR07780
   NADPH [cytosol] -> NADPH [endoplasmic reticulum] Closed in the default model.

2518. MAR07789
   FADH2 [cytosol] -> FADH2 [endoplasmic reticulum]

2519. MAR07791
   FAD [endoplasmic reticulum] -> FAD [cytosol]

2520. MAR07929
   11-deoxycortisol [cytosol] <-> 11-deoxycortisol [endoplasmic reticulum]

2521. MAR07933
   11-deoxycorticosterone [cytosol] -> 11-deoxycorticosterone [endoplasmic reticulum] Closed in the default model.

2522. MAR07947
   pregnenolone sulfate [cytosol] -> pregnenolone sulfate [endoplasmic reticulum] Closed in the default model.

2523. MAR07953
   dehydroepiandrosterone [cytosol] <-> dehydroepiandrosterone [endoplasmic reticulum]

2524. MAR07956
   testosterone [cytosol] <-> testosterone [endoplasmic reticulum]

2525. MAR07960
   6beta-hydroxytestosterone [cytosol] -> 6beta-hydroxytestosterone [endoplasmic reticulum] Closed in the default model.

2526. MAR07963
   estrone-glucuronide [cytosol] <-> estrone-glucuronide [endoplasmic reticulum]

2527. MAR07966
   androsterone-glucuronide [cytosol] <-> androsterone-glucuronide [endoplasmic reticulum]

2528. MAR07969
   estradiol-17beta [cytosol] -> estradiol-17beta [endoplasmic reticulum] Closed in the default model.

2529. MAR07981
   etiocholan-3alpha-ol-17-one 3-glucuronide [cytosol] <-> etiocholan-3alpha-ol-17-one 3-glucuronide [endoplasmic reticulum]

2530. MAR07983
   estriol [cytosol] <-> estriol [endoplasmic reticulum]

2531. MAR07985
   16-glucuronide-estriol [cytosol] <-> 16-glucuronide-estriol [endoplasmic reticulum]

2532. MAR07988
   5-alpha-dihydrotestosterone [cytosol] -> 5-alpha-dihydrotestosterone [endoplasmic reticulum] Closed in the default model.

2533. MAR07989
   5alpha-dihydrotestosterone-glucuronide [cytosol] <-> 5alpha-dihydrotestosterone-glucuronide [endoplasmic reticulum]

2534. MAR08030
   N6,N6,N6-trimethyl-L-lysine [endoplasmic reticulum] -> N6,N6,N6-trimethyl-L-lysine [cytosol]

2535. Transport of N6, N6, N6-Trimethyl-L-Lysine, Diffusion
   N6,N6,N6-trimethyl-L-lysine [cytosol] <-> N6,N6,N6-trimethyl-L-lysine [extracellular]

2536. MAR08058
   ebastine [cytosol] -> ebastine [endoplasmic reticulum] Closed in the default model.

2537. MAR08060
   hydroxylated-ebastine [cytosol] -> hydroxylated-ebastine [endoplasmic reticulum] Closed in the default model.

2538. MAR08234
   sphingosine-1-phosphate [cytosol] <-> sphingosine-1-phosphate [endoplasmic reticulum]

2539. MAR08236
   sphingosine [cytosol] <-> sphingosine [endoplasmic reticulum]

2540. MAR08239
   sphinganine-1-phosphate [cytosol] <-> sphinganine-1-phosphate [endoplasmic reticulum]

2541. MAR08347
   L-gulono-1,4-lactone [cytosol] -> L-gulono-1,4-lactone [endoplasmic reticulum] Closed in the default model.

2542. MAR08350
   D-glucurono-6,3-lactone [cytosol] <-> D-glucurono-6,3-lactone [endoplasmic reticulum]

2543. MAR08351
   L-gulonate [endoplasmic reticulum] -> L-gulonate [cytosol]

2544. MAR08358
   acetaldehyde [cytosol] <-> acetaldehyde [endoplasmic reticulum]

2545. MAR08382
   glucosaminyl-acylphosphatidylinositol [cytosol] -> glucosaminyl-acylphosphatidylinositol [endoplasmic reticulum]

Subsystem: Transport reactions